ABC transporters - Aliarcobacter butzleri 7h1h
KEGG pathway abl02010
Organism: Aliarcobacter butzleri 7h1h (Prokaryotes > Bacteria > Campylobacterota > Aliarcobacter)
Projected from a reference pathway through KEGG orthologs, so not all of it need apply to this organism.
Class: Environmental Information Processing > Membrane transport

Interactions and regulation (reference wiring, genes placed by orthology)
- Sulfate/Thiosulfate is linked to the complex of cysA + cysW + cysT (relation type not given).
- Orthophosphate is linked to the complex of pstB + pstA + pstC + pstS (relation type not given).
- Alkanesulfonate is linked to the complex of A7H1H_2268 [ssuB]/A7H1H_2271 [ssuB] + A7H1H_2267 [ssuC]/A7H1H_2272 [ssuC] + A7H1H_2269 [ssuA]/A7H1H_2274 [ssuA] (relation type not given).
- Fe3+ is linked to the complex of A7H1H_1943 [afuC] + A7H1H_1942 [afuB] + A7H1H_1941 [afuA] (relation type not given).
- Molybdate is linked to the complex of modC + modB + modA (relation type not given).
- Lipoprotein is linked to the complex of A7H1H_0556 [lolD] + lolE (relation type not given).
- Lipopolysaccharide is linked to the complex of A7H1H_1271 [lptB] + A7H1H_0634 [lptG] + A7H1H_2132 [lptF] (relation type not given).
- Urea is linked to the complex of livF + livG + A7H1H_0787 [urtC] + A7H1H_0786 [urtB] + A7H1H_0785 [urtA] (relation type not given).
- Phospholipid is linked to the complex of A7H1H_0104 [mlaF] + A7H1H_0105 [mlaE] + A7H1H_1463 [mlaC] + A7H1H_0103 [mlaD] (relation type not given).
- Zinc cation is linked to the complex of A7H1H_0568 [znuC] + A7H1H_0569 [znuB] + A7H1H_1676 [znuA] (relation type not given).
- Cobalt ion is linked to the complex of cbiQ + cbiM + cbiO (relation type not given).
- Nickel is linked to the complex of cbiQ + cbiM + cbiO + cbiK/A7H1H_2247 [cbiK] (relation type not given).

Genes
- sbp (A7H1H_2265): sulfate-binding protein precursor [K23163]
- cysT (A7H1H_2261): CysATW sulfate ABC transporter, permease protein CysT [K02046]
- cysW (A7H1H_2260): CysATW sulfate ABC transporter, permease protein CysW [K02047]
- cysA (A7H1H_2259): CysATW sulfate ABC transporter, ATP-binding protein CysA [K02045; EC 7.3.2.3]
- A7H1H_2269: ABC transporter, substrate binding protein [K15553]
- A7H1H_2274: aliphatic sulfonates ABC transporter, substrate binding protein [K15553]
- A7H1H_2267: ABC transporter, permease protein [K15554]
- A7H1H_2272: aliphatic sulfonates ABC transporter, permease protein [K15554]
- A7H1H_2268: ABC transporter, ATP-binding protein [K15555; EC 7.6.2.14]
- A7H1H_2271: aliphatic sulfonates ABC transporter, ATP-binding protein [K15555; EC 7.6.2.14]
- modA (A7H1H_0012): molybdenum ABC transporter, periplasmic molybdate-binding protein [K02020]
- modB (A7H1H_0010): molybdenum ABC transporter, permease protein [K02018]
- modC (A7H1H_0009): molybdenum ABC transporter, ATP-binding protein [K02017; EC 7.3.2.5]
- A7H1H_1941: putative ABC-type iron(III) transporter, periplasmic iron-binding protein [K02012]
- A7H1H_1942: putative ABC-type iron(III) transporter, permease protein [K02011]
- A7H1H_1943: putative ABC-type iron(III) transporter, ATP-binding protein [K02010; EC 7.2.2.7]
- A7H1H_1463: transporter, toluene tolerance family [K07323]
- A7H1H_0103: ABC transporter, periplasmic substrate-binding protein [K02067]
- A7H1H_0105: ABC transporter, permease protein [K02066]
- A7H1H_0104: ABC transporter, ATP-binding protein [K02065]
- pstS (A7H1H_0088): phosphate ABC transporter, periplasmic phosphate-binding protein [K02040]
- pstC (A7H1H_0090): phosphate ABC transporter, permease protein [K02037]
- pstA (A7H1H_0091): phosphate ABC transporter, permease protein [K02038]
- pstB (A7H1H_0092): phosphate ABC transporter, ATP-binding protein [K02036; EC 7.3.2.1]
- A7H1H_0785: urea/short-chain amide ABC transporter, periplasmic urea/short-chain amide-binding protein [K11959]
- A7H1H_0786: urea/short-chain amide ABC transporter, permease protein [K11960]
- A7H1H_0787: ABC transporter, permease protein [K11961]
- livG (A7H1H_0788): high-affinity branched-chain amino acid transporter, ATP-binding protein [K11962]
- livF (A7H1H_0789): high-affinity branched-chain amino acid transporter, ATP-binding protein [K11963]
- A7H1H_1676: putative cation ABC transporter, periplasmic-binding protein [K09815]
- A7H1H_0569: ABC transporter, membrane protein [K09816]
- A7H1H_0568: ABC transporter, ATP-binding protein [K09817; EC 7.2.2.20]
- cbiM (A7H1H_0945): putative ABC-type Co/Ni periplasmic permease CbiKLMQO, membrane protein CbiM [K02007]
- cbiQ (A7H1H_0947): putative ABC-type Co/Ni periplasmic permease CbiKLMQO, membrane protein CbiQ [K02008]
- cbiO (A7H1H_0948): putative ABC-type Co/Ni periplasmic permease CbiKLMQO, ATP-binding protein CbiO [K02006]
- cbiK (A7H1H_0944): putative ABC-type Co/Ni periplasmic permease CbiKLMQO, periplasmic binding protein CbiK [K10094]
- A7H1H_2247: conserved hypothetical protein (DUF4198 domain) [K10094]
- cbiL (A7H1H_0946): putative ABC-type Co/Ni periplasmic permease CbiKLMQO, membrane protein CbiL [K16915]
- lolE (A7H1H_1307): LolCDE ABC lipoprotein transporter, permease protein [K09808]
- A7H1H_0556: ABC transporter, ATP-binding protein [K09810; EC 7.6.2.-]
- A7H1H_2132: YjgP/YjgQ family permease, possible lipopolysaccharide transport protein [K07091]
- A7H1H_0634: YjgP/YjgQ family permease, possible lipopolysaccharide transport protein [K11720]
- A7H1H_1271: putative lipopolysaccharide ABC transporter, ATP-binding protein LptB [K06861; EC 7.5.2.5]
- ftsX (A7H1H_1007): cell division protein FtsX [K09811]
- ftsE (A7H1H_1008): cell division ATP-binding protein FtsE [K09812]
- A7H1H_0340: ABC transporter, ATP-binding/permease protein [K14698; EC 7.-.-.-]
- A7H1H_0339: ABC transporter, ATP-binding/permease protein [K14699; EC 7.-.-.-]
- msbA (A7H1H_0887): lipid A export ATP-binding/permease protein [K11085; EC 7.5.2.6]
- A7H1H_1168: type I secretion system ABC transporter, ATP-binding/permease protein, HlyB family [K11004]
- A7H1H_1118: ABC transporter, ATP-binding/permease protein [K12541]
